Reactions with no subsystem in an organism or community that the file does not name
Subsystem of P3_C5 (Mvgnu/glyclact), a genome-scale metabolic model of an organism or community that the file does not name. It holds 26 reactions and 19 genes.

1. Aryl alcohol dehydrogenase (AALDH)
   NADH + Phenylacetaldehyde <=> NAD+ + Phenylethyl alcohol  (cytosol)

2. Phosphoadenylyl selenate reductase  thioredoxin (ADSELR)
   3'-Phosphoadenylylselenate + Reduced thioredoxin => 2 H+ + Adenosine 3',5'-bisphosphate + Selenite + Oxidized thioredoxin  (cytosol)
   Genes: BDJHCADA_02802 or BDJHCADA_04669

3. AMP deaminase (AMPD2)
   AMP + H2O => IMP + Ammonia  (cytosol)
   Genes: BDJHCADA_05494

4. L-asparaginase (ASNN_1)
   L-Asparagine + H2O => L-Aspartate + H+ + Ammonia  (cytosol)
   Genes: BDJHCADA_01790

5. Biomass reaction (Growth)
   0.000223 10-Formyltetrahydrofolate + 0.513689 L-Alanine + 0.000223 S-Adenosyl-L-methionine + 0.295792 L-Arginine + 0.241055 L-Asparagine + 0.241055 L-Aspartate + 54.1248 ATP + 0.005205 Calcium + 0.005205 Chloride + 0.000576 CoA + 0.0001 Co2+ + 0.133508 CTP + 0.000709 Copper + 0.09158 L-Cysteine + 0.026166 DATP + 0.027017 DCTP + 0.027017 DGTP + 0.026166 DTTP + 0.000223 FAD + 0.006715 Fe2+ + 0.007808 Iron (Fe3+) + 0.26316 L-Glutamine + 0.26316 L-Glutamate + 0.612638 Glycine + 0.215096 GTP + 48.6015 H2O + 0.094738 L-Histidine + 0.290529 L-Isoleucine + 0.195193 Potassium + 0.450531 L-Leucine + 0.343161 L-Lysine + 0.153686 L-Methionine + 0.008675 Magnesium + 0.000223 5,10-Methylenetetrahydrofolate + 0.000691 Manganese + 0.0001 Menaquinol 8 + 0.001831 NAD+ + 0.000447 NADP+ + 0.185265 L-Phenylalanine + 0.221055 L-Proline + 0.000223 Pyridoxal 5'-phosphate + 0.000223 Riboflavin C17H20N4O6 + 0.215792 L-Serine + 0.004338 Sulfate + 0.000223 5,6,7,8-Tetrahydrofolate + 0.000223 Thiamine diphosphate + 0.253687 L-Threonine + 0.056843 L-Tryptophan + 0.137896 L-Tyrosine + 0.1 Undecaprenyl-diphospho-N-acetylmuramoyl-(N-acetylglucosamine)-L-ala-D-glu-meso-2,6-diaminopimeloyl-D-ala-D-ala + 0.144104 UTP + 0.423162 L-Valine + 0.000341 Zinc => 53.95 ADP + 53.95 H+ + 53.9457 Phosphate + 0.773903 Diphosphate  (cytosol)

6. Catalase  periplasm (CATpp)
   2 Hydrogen peroxide => 2 H2O + O2  (periplasm)
   Genes: BDJHCADA_04969

7. Cysteine lyase (nadph) (CYSLY3)
   L-Cysteine + H+ + NADPH => L-Alanine + Hydrogen sulfide + NADP+  (cytosol)
   Genes: BDJHCADA_00810

8. 1 4 dihydroxy 2 naphthoate octaprenyltransferase (DHNAOT_1)
   1,4-Dihydroxy-2-naphthoate + NAD+ + All-trans-Octaprenyl diphosphate => 2-Demethylmenaquinone 8 + CO2 + NADH + Diphosphate  (cytosol)
   Genes: BDJHCADA_01088

9. Flavodoxin reductase (NADPH) (FLDR), EC 1.19.1.1
   Flavodoxin (oxidized) - obsolete + H+ + NADPH => Flavodoxin (reduced) - obsolete + NADP+  (cytosol)
   Genes: BDJHCADA_02255

10. Fumarate reductase NADH (FRDx)
   Fumarate + H+ + NADH => NAD+ + Succinate  (cytosol)
   Genes: BDJHCADA_05063

11. Aldose 1 epimerase (GALM)
   D-Galactose <=> Alpha D galactose  (cytosol)

12. Galactokinase (GALK2)
   Alpha D galactose + ATP => ADP + Alpha-D-Galactose 1-phosphate + H+  (cytosol)
   Genes: BDJHCADA_03788

13. Glutamine synthetase (GLNS_1)
   ATP + L-Glutamate + Ammonia => ADP + L-Glutamine + Phosphate  (cytosol)
   Genes: BDJHCADA_03712

14. NADH peroxidase (NADHPO), EC 1.11.1.1
   Hydrogen peroxide + H+ + NADH => 2 H2O + NAD+  (cytosol)
   Genes: BDJHCADA_01127 or (BDJHCADA_05385 and BDJHCADA_05386)

15. Ferredoxin-Nitrite Reductase (NOR_syn_1)
   6 Reduced ferredoxin + 7 H+ + Nitrite => 6 Oxidized ferredoxin + 2 H2O + Ammonia  (cytosol)

16. NADH oxidase (NOX), EC 1.6.3.1, 1.6.3.3
   H+ + NADH + O2 => Hydrogen peroxide + NAD+  (cytosol)
   Genes: BDJHCADA_01127 or BDJHCADA_03397

17. Ornithine cyclodeaminase (ORNCD_1)
   L Ornithine => H+ + Ammonia + L-Proline  (cytosol)
   Genes: BDJHCADA_05959

18. Phenylacetate---CoA ligase (PACL)
   ATP + CoA + Phenylacetic acid => AMP + Phenylacetyl-CoA + Diphosphate  (cytosol)

19. L-phenylalanine oxidoreductase (decarboxylating) (PHEOR)
   O2 + L-Phenylalanine => CO2 + H2O + 2 Phenylacetamide  (cytosol)

20. Thymidine kinase GTPThymidine (TMDK2)
   GTP + Thymidine => DTMP + GDP + H+  (cytosol)
   Genes: BDJHCADA_02075

21. Tryptophan synthase (TRPS3_1)
   C'-(3-Indolyl)-glycerol 3-phosphate => Glyceraldehyde 3-phosphate + Indole  (cytosol)
   Genes: BDJHCADA_01927

22. Tryptophan synthase (TRPS2_1)
   Indole + L-Serine <=> H2O + L-Tryptophan  (cytosol)
   Genes: BDJHCADA_01927

23. Aromatic amino acid aminotransferase phenylalanine (araphe3)
   Indolepyruvate + L-Phenylalanine <=> Phenylpyruvate + L-Tryptophan  (cytosol)

24. 2-aceto-2-hydroxybutanoate synthase (ACHBS2)
   2-(alpha-Hydroxyethyl)thiamine diphosphate + 2-Oxobutanoate => (S)-2-Aceto-2-hydroxybutanoate + H+ + Thiamine diphosphate  (cytosol)
   Genes: BDJHCADA_03007

25. Pyruvate acetaldehydetransferase (decarboxylating) (ACLSa_1)
   2 H+ + Pyruvate + Thiamine diphosphate => 2-(alpha-Hydroxyethyl)thiamine diphosphate + CO2  (cytosol)
   Genes: BDJHCADA_03007

26. Acetolactate synthase (ACLSb_1)
   2-(alpha-Hydroxyethyl)thiamine diphosphate + Pyruvate => (S)-2-Acetolactate + H+ + Thiamine diphosphate  (cytosol)
   Genes: BDJHCADA_03007